# Cardiolipin Biosynthesis CL(i-14:0/16:0/i-19:0/i-21:0) (SMP0315801)

Organism: Mus musculus
Category: Metabolite Pathway / Metabolic

## Description
Cardiolipin (CL) is an important component of the inner mitochondrial membrane where it constitutes about 20% of the total lipid composition. It is essential for the optimal function of numerous enzymes that are involved in mitochondrial energy metabolism (Wikipedia). Cardiolipin biosynthesis occurs mainly in the mitochondria, but there also exists an alternative synthesis route for CDP-diacylglycerol that takes place in the endoplasmic reticulum. This second route may supplement this pathway. All membrane-localized enzymes are coloured dark green in the image. First, dihydroxyacetone phosphate (or glycerone phosphate) from glycolysis is used by the cytosolic enzyme glycerol-3-phosphate dehydrogenase [NAD(+)] to synthesize sn-glycerol 3-phosphate. Second, the mitochondrial outer membrane enzyme glycerol-3-phosphate acyltransferase esterifies an acyl-group to the sn-1 position of sn-glycerol 3-phosphate to form 1-acyl-sn-glycerol 3-phosphate (lysophosphatidic acid or LPA). Third, the enzyme 1-acyl-sn-glycerol-3-phosphate acyltransferase converts LPA into phosphatidic acid (PA or 1,2-diacyl-sn-glycerol 3-phosphate) by esterifying an acyl-group to the sn-2 position of the glycerol backbone. PA is then transferred to the inner mitochondrial membrane to continue cardiolipin synthesis. Fourth, magnesium-dependent phosphatidate cytidylyltransferase catalyzes the conversion of PA into CDP-diacylglycerol. Fifth, CDP-diacylglycerol--glycerol-3-phosphate 3-phosphatidyltransferase synthesizes phosphatidylglycerophosphate (PGP). Sixth, phosphatidylglycerophosphatase and protein-tyrosine phosphatase dephosphorylates PGP to form phosphatidylglycerol (PG). Last, cardiolipin synthase catalyzes the synthesis of cardiolipin by transferring a phosphatidyl group from a second CDP-diacylglycerol to PG. It requires a divalent metal cation cofactor.

## References
PMID 3027100, PMID 3755721, PMID 3015943, PMID 1721057, PMID 16682971, PMID 16141072